De Novo Triacylglycerol Biosynthesis TG(20:5(5Z,8Z,11Z,14Z,17Z)/22:1(13Z)/22:5(4Z,7Z,10Z,13Z,16Z)) (SMP0076953, PW077969)

Organism: Bos taurus
Category: Metabolic

Summary
A triglyceride (TG, triacylglycerol, TAG, or triacylglyceride) is an ester derived from glycerol and three fatty acids. Triglycerides are the main constituents of body fat in humans and other animals, as well as vegetable fat. They are also present in the blood to enable the bidirectional transference of adipose fat and blood glucose from the liver, and are a major component of human skin oils (Wikipedia). De novo biosynthesis of triglycerides is also known as the phosphatidic acid pathway, and it is mainly associated with the liver and adipose tissue. All membrane-localized enzymes are coloured dark green in the image. First, dihydroxyacetone phosphate (or glycerone phosphate) from glycolysis is used by the cytosolic enzyme glycerol-3-phosphate dehydrogenase [NAD(+)] to synthesize sn-glycerol 3-phosphate. Second, the mitochondrial outer membrane enzyme glycerol-3-phosphate acyltransferase esterifies an acyl-group to the sn-1 position of sn-glycerol 3-phosphate to form 1-acyl-sn-glycerol 3-phosphate (lysophosphatidic acid or LPA). The next three steps are localized to the endoplasmic reticulum membrane. The enzyme 1-acyl-sn-glycerol-3-phosphate acyltransferase converts LPA into phosphatidic acid (1,2-diacyl-sn-glycerol 3-phosphate) by esterifying an acyl-group to the sn-2 position of the glycerol backbone. Next, magnesium-dependent phosphatidate phosphatase catalyzes the conversion of phosphatidic acid into diacylglycerol. Last, the enzyme diacylglycerol O-acyltransferase synthesizes triacylglycerol from diacylglycerol and a fatty acyl-CoA.

Proteins
Glycerol-3-phosphate dehydrogenase [NAD(+)], cytoplasmic (GPD1, Q5EA88); Dihydroxyacetone phosphate acyltransferase (GNPAT, A4IF87); Lipin 1 (LPIN1, E1BPE8); Diacylglycerol O-acyltransferase 1 (DGAT1, Q8MK44); 1-acyl-sn-glycerol-3-phosphate acyltransferase alpha (AGPAT1, Q95JH2)

Metabolites
Coenzyme A; DG(20:5(5Z,8Z,11Z,14Z,17Z)/22:1(13Z)/0:0); Dihydroxyacetone phosphate; Eicosapentaenoyl-CoA; Erucoyl-CoA; Glycerol 3-phosphate; Hydrogen Ion; LPA(20:5(5Z,8Z,11Z,14Z,17Z)/0:0); NAD; NADH; Osbondoyl-CoA; PA(20:5(5Z,8Z,11Z,14Z,17Z)/22:1(13Z)); Phosphate; TG(20:5(5Z,8Z,11Z,14Z,17Z)/22:1(13Z)/22:5(4Z,7Z,10Z,13Z,16Z)); Water

Steps
1. NADH + Dihydroxyacetone phosphate + Hydrogen Ion => NAD + Glycerol 3-phosphate; catalysed by Glycerol-3-phosphate dehydrogenase [NAD(+)], cytoplasmic (GPD1)
2. Eicosapentaenoyl-CoA + Glycerol 3-phosphate => Coenzyme A + LPA(20:5(5Z,8Z,11Z,14Z,17Z)/0:0); catalysed by Dihydroxyacetone phosphate acyltransferase (GNPAT)
3. Transport: LPA(20:5(5Z,8Z,11Z,14Z,17Z)/0:0) [Mitochondrial Outer Membrane] => LPA(20:5(5Z,8Z,11Z,14Z,17Z)/0:0) [Endoplasmic Reticulum Membrane]
4. LPA(20:5(5Z,8Z,11Z,14Z,17Z)/0:0) + Erucoyl-CoA => Coenzyme A + PA(20:5(5Z,8Z,11Z,14Z,17Z)/22:1(13Z)); catalysed by 1-acyl-sn-glycerol-3-phosphate acyltransferase alpha (AGPAT1)
5. Water + PA(20:5(5Z,8Z,11Z,14Z,17Z)/22:1(13Z)) => DG(20:5(5Z,8Z,11Z,14Z,17Z)/22:1(13Z)/0:0) + Phosphate; catalysed by Lipin 1 (LPIN1)
6. DG(20:5(5Z,8Z,11Z,14Z,17Z)/22:1(13Z)/0:0) + Osbondoyl-CoA => Coenzyme A + TG(20:5(5Z,8Z,11Z,14Z,17Z)/22:1(13Z)/22:5(4Z,7Z,10Z,13Z,16Z)); catalysed by Diacylglycerol O-acyltransferase 1 (DGAT1)

Linked pathways
Glycolysis via Dihydroxyacetone phosphate